CoA synthesis in Porphyromonas uenonis 60-3
Subsystem of AGORA 1.03 Porphyromonas uenonis 60-3, a genome-scale metabolic model of Porphyromonas uenonis 60-3. It holds 11 reactions and 10 genes.

1. acyl-carrier protein synthase, EC 2.7.8.7
   apoprotein + CoA => acyl carrier protein + H+ + adenosine 3,5-bismonophosphate(4-)  (cytosol)
   Genes: g.2611.peg.1484

2. 2 dehydropantoate formaldehyde lyase 3 methyl 2 oxobutanoate forming
   2-Dehydropantoate <=> 3-methyl-2-oxobutanoate + formaldehyde  (cytosol)
   Genes: g.2611.peg.537

3. 3-methyl-2-oxobutanoate hydroxymethyltransferase, EC 2.1.2.11
   3-methyl-2-oxobutanoate + H2O + 5,10-Methylenetetrahydrofolate => 2-Dehydropantoate + 5,6,7,8-Tetrahydrofolate  (cytosol)
   Genes: 596327.3.peg.1239

4. 2 dehydropantoate 2 reductase
   2-Dehydropantoate + H+ + NADPH <=> NADP+ + (R)-Pantoate  (cytosol)
   Genes: 596327.3.peg.854

5. pantothenate synthase, EC 6.3.2.1
   beta-alanine + ATP + (R)-Pantoate => AMP + H+ + (R)-Pantothenate + Diphosphate  (cytosol)
   Genes: 596327.3.peg.574

6. Pantothenate Kinase, EC 2.7.1.33
   ATP + (R)-Pantothenate => D-4-Phosphopantothenate + ADP + H+  (cytosol)
   Genes: 596327.3.peg.1257

7. Phosphopantothenate-Cysteine Ligase, EC 6.3.2, 6.3.2.5
   D-4-Phosphopantothenate + ATP + L-cysteine => N-((R)-4-Phosphopantothenoyl)-L-cysteine + AMP + H+ + Diphosphate  (cytosol)
   Genes: 596327.3.peg.1607

8. Phosphopantothenoylcysteine Decarboxylase, EC 4.1.1.36
   N-((R)-4-Phosphopantothenoyl)-L-cysteine + H+ => CO2 + Pantetheine 4-phosphate  (cytosol)
   Genes: 596327.3.peg.1607

9. Phosphopantetheine Adenylyltransferase (Ec 2.7.7.3)
   ATP + H+ + Pantetheine 4-phosphate => Dephospho-CoA + Diphosphate  (cytosol)
   Genes: 596327.3.peg.1593

10. Dephospho Coenzyme A Kinase, EC 2.7.1.24
   ATP + Dephospho-CoA => ADP + CoA + H+  (cytosol)
   Genes: 596327.3.peg.1183

11. (R)-4-Phosphopantothenate:L-Cysteine Ligase Ec:6.3.2.5
   D-4-Phosphopantothenate + CTP + L-cysteine => N-((R)-4-Phosphopantothenoyl)-L-cysteine + CMP + H+ + Diphosphate  (cytosol)
   Genes: g.2611.peg.489